Sphingolipid metabolism - Chryseobacterium sp. 6424
KEGG pathway chrz00600
Organism: Chryseobacterium sp. 6424 (Prokaryotes > Bacteria > Bacteroidota > Chryseobacterium)
Derived from the reference map by orthology, which does not show that the pathway is active here.
Class: Metabolism > Lipid metabolism

[Reactions]
- Digalactosylceramide => Galactosylceramide. Digalactosylceramide + H2O <=> Galactosylceramide + D-Galactose (R04019, EC 3.2.1.22). Catalysed by alpha-galactosidase: CO230_01260.
- alpha-D-Galactosyl-(1->4)-beta-D-galactosyl-(1->4)-beta-D-glucosyl-(1<->1)-ceramide => Lactosylceramide. alpha-D-Galactosyl-(1->4)-beta-D-galactosyl-(1->4)-beta-D-glucosyl-(1<->1)-ceramide + H2O <=> D-Galactose + Lactosylceramide (R03618, EC 3.2.1.22). Catalysed by alpha-galactosidase: CO230_01260.
